Butanoate metabolism in an organism or community that the file does not name
Subsystem of G3M19 (sirno/niche_expansion_data), a genome-scale metabolic model of an organism or community that the file does not name. It holds 4 reactions and 3 genes.
The model file names no subsystems; reactions are grouped by the subsystem or pathway that their identifiers have in BiGG, VMH, KEGG or MetaCyc, so a group may be only a fragment of its pathway.

1. R R  butanediol dehydrogenase, EC 1.1.1.4
   Nicotinamide adenine dinucleotide + R R 2 3 Butanediol <-> H+ + Nicotinamide adenine dinucleotide - reduced + R Acetoin  (cytosol)
   Genes: SEED_fig_6666666_304746_peg_721

2. Butyrate kinase, EC 2.7.2.7
   ATP + Butyrate (n-C4:0) -> ADP + Butanoyl phosphate  (cytosol)

3. Phosphate butyryltransferase, EC 2.3.1.19
   Butanoyl-CoA + Phosphate <-> Coenzyme A + Butanoyl phosphate  (cytosol)
   Genes: SEED_fig_6666666_304746_peg_1819

4. HCO3 equilibration reaction, EC 4.2.1.1
   CO2 + H2O <-> H+ + Bicarbonate  (cytosol)
   Genes: SEED_fig_6666666_304746_peg_1561 (can also be spontaneous)